Exchange and demand reactions in an organism or community that the file does not name
Subsystem of SRR9220673.asm1 (Gibbons-Lab/2021_microbiome_course_data), a genome-scale metabolic model of an organism or community that the file does not name. It holds 222 reactions.

Boundary reactions, cytosol, leaves the system: P-Cresol; 4-Hydroxy-benzyl alcohol; 4-hydroxy-5-methyl-3(2H)-furanone; Siroheme.

Boundary reactions, extracellular space, both ways: 1,5-Diaminopentane; 2,3-diaminopropionate; 2-Aminoethylphosphonate; 2 Hydroxymethyl phenol; N 2 methyl 3 5 dinitrophenyl 4 methyl 3 5 dinitroaniline; 2 methylpropanoic acid; 2-Phosphoglycolate; N N bis 3 5 dinitrotolyl amine; 3-Methylbutanoic acid; 3 methylbutanoic acid; 4-Amino-5-hydroxymethyl-2-methylpyrimidine; 5'-deoxyribose; L-alanine-L-glutamate; Alpha L Arabinan; 4-aminobenzoate-glutamate; L Arabinitol; L Arabinitol; Acetate; Acetaldehyde; N-Acetyl-D-glucosamine; N-Acetyl-D-mannosamine; N-Acetylneuraminate; R Acetoin; Acetamide; Adenine; D-Alanine; L-Alanine; N-Acetyl-D-glucosamine(anhydrous)N-Acetylmuramic acid; L-Arabinose; Alpha-L-Arabinan (3 subunits); Arbutin; L-Arginine; L-Asparagine; L-Aspartate; Beta Alaninamide; (R)-3-Hydroxybutanoate; Biotin; Butyrate (n-C4:0); Benzaldehyde; Benzyl alcohol; Calcium; L-Carnosine; Cellobiose; Cys Gly; Choline; N,N'-diacetylchitobiose; Citrate; Chloride; Carboxymycobactin T (R=8 carbon, final carbon is carboxyl group); CO2; Carbon monoxide; Co2+; Copper; L-Cysteine; Decanoate (n-C10:0); Dextrin; Deoxyribose; 1-deoxy-D-xylulose; Enterochelin; Fe2+; Iron (Fe3+); Fe(III)dicitrate; Ferrypyoverdine P putida KT2440 specific; Fe-enterobactin; Formate; N-Formimidoyl-L-glutamate; D-Fructose; L-Fucose; Fumarate; Sn-Glycero-3-phosphocholine; Glycerophosphoglycerol; Sn-Glycero-3-phospho-1-inositol; Glycerophosphoserine; Beta D-Galactose; D-Galactose; Galactomannan(n=4 repeat units mannose, alpha-1,4 man); Galactomannan(n=6 repeat units mannose, alpha-1,4 man); Galactitol; D-Glucosamine; D-Glucose; Alpha D-glucose; Glucomannan (n=4 repeat units, glc beta-1,4 man); Glucomannan (n=6 repeat units, glc beta-1,4 man); D-Glucuronate; L-Glutamine; L-Glutamate; Beta-1,3/1,4-glucan (Barley, n=4, Glc beta1->3,4 Glc); Beta-1,3/1,4-glucan (Barley, n=6, Glc beta1->3,4 Glc); Glycine; Glycine betaine; Glycerol 2-phosphate; Glycerol 3-phosphate; Glycerol; Glycolate; Reduced glutathione; Guanine; Hydrogen; H2O; Hydrogen sulfide; H+; Hydroxylamine; Bicarbonate; Hexanesulfonate; L-Histidine; Hydroquinone; Hexanoate (n-C6:0); Hypoxanthine; Isobutanol; L-Isoleucine; Indole; Myo-Inositol; Iron bound extracellular staphyloferrin A; Iron bound extracellular staphyloferrin B; Potassium; L-Lactate; Lactose; L-Leucine; Laminaribiose; L-Lysine; Alpha Methyl D glucoside; D-Malate; L-Malate; Maltose; Maltoheptaose; Maltohexaose; Maltotriose; Maltotetraose; D-Mannose; Mannobiose (beta-1,4); Mannotetraose; Beta Methylglucoside; Melibiose; Methanol; D-Methionine; L-Methionine; L methionine R oxide; L Methionine S oxide; L-methionine-R-sulfoxide; L-Methionine Sulfoxide; Magnesium; Manganese; D-Mannitol 1-phosphate; D-Mannitol; Molybdate; Methanesulfonate; Nitrogen; Nicotinate; Ammonium; Nitrite; Nitrate.

Boundary reactions, extracellular space, both ways: Nitric oxide; O2; Octadecenoate (n-C18:1); Octanoate (n-C8:0); Ornithine; Oxalate; Phenylacetaldehyde; Phenylethyl alcohol; Phenethylamine; L-Phenylalanine; Protoheme; Phosphate; Propionate (n-C3:0); Propanoyl phosphate; Diphosphate; 1-Propanol; L-Proline; L-Prolinylglycine; Proline-histidine-glutamine tripeptide; Putrescine; Pyridoxamine; Pyoverdine P putida specific; Raffinose; D-Ribose; Riboflavin C17H20N4O6; L-Rhamnose; Sulfur; Salicylate; Salmochelin-S4; Salmochelin-S4-Fe-III; Salicin; D-Sorbitol; Selenate; D-Serine; L-Serine; Serine-glutamine-glycine tripeptide; Selenite; Sulfite; Sulfate; Spermidine; Staphyloferrin A; Staphyloferrin B; Succinate; Sucrose; D-tartrate; L-tartrate; Taurine; Tagatose; Thiamin; L-Threonine; Thymine; 2 4 6 Trinitrotoluene; Trehalose; L-Tryptophan; Thiosulfate; L-Tyrosine; Undecaprenyl diphosphate; Undecaprenyl phosphate; Uracil; Urate; Urea; L-Valine; Xanthine; Xylotriose; D-Xylose; Xylan (4 backbone units, 1 glcur side chain); Xylobiose; Zinc.